Glycerophospholipid metabolism in Borreliella mayonii
Subsystem of 1674146.69 (emmamglass/ProbioticsAndWomensHealth), a genome-scale metabolic model of Borreliella mayonii. It holds 7 reactions and 5 genes.
The model file names no subsystems; reactions are grouped by the subsystem or pathway that their identifiers have in BiGG, VMH, KEGG or MetaCyc, so a group may be only a fragment of its pathway.
The model names genes by KEGG entries, such as bmay:A7X70_01805. These are probably homologs, not this organism's own genes.

1. 1.1.1.8-RXN, EC 1.1.1.94
   NAD + Glycerol-3-phosphate ⇌ NADH + Glycerone-phosphate + H+  (cytosol)
   Genes: bmay:A7X70_01805

2. Glycerol-3-Phosphate Dehydrogenase (Nad(P)+)-(Nadp), EC 1.1.1.94
   NADP + Glycerol-3-phosphate ⇌ NADPH + H+ + Glycerone-phosphate  (cytosol)
   Genes: bmay:A7X70_01805

3. RXN-6841, EC 1.1.5.3, 1.1.99.5
   FAD + Glycerol-3-phosphate ⇌ FADH2 + Glycerone-phosphate  (cytosol)
   Genes: bmay:A7X70_01205

4. CTP:phosphatidate cytidyltransferase, EC 2.7.7.41
   1,2-diacyl-sn-glycerol 3-phosphate + CTP ⇌ PPi + CDP-diacylglycerol  (cytosol)
   Genes: bmay:A7X70_00590

5. CDPdiacylglycerol:sn-glycerol-3-phosphate 3-phosphatidyltransferase, EC 2.7.8.5
   Glycerol-3-phosphate + CDP-diacylglycerol ⇌ CMP + Phosphatidylglycerophosphate + H+  (cytosol)
   Genes: bmay:A7X70_03635

6. CDP-diacylglycerol:choline O-phosphatidyltransferase, EC 2.7.8.24
   Choline + CDP-diacylglycerol ⇌ Lecithin + CMP + H+  (cytosol)
   Genes: bmay:A7X70_01235

7. CTP:sn-glycerol-3-phosphate cytidylyltransferase, EC 2.7.7.39
   CTP + Glycerol-3-phosphate ⇌ CDPglycerol + PPi  (cytosol)